Glyoxylate and dicarboxylate metabolism in Pseudomonas putida KT2440
Subsystem of iJN1411final (janisshin/fitPerturbData), a genome-scale metabolic model of Pseudomonas putida KT2440. It holds 11 reactions and 12 genes.

1. glycerate dehydrogenase (GLYD), EC 1.1.1.29
   H + Hydroxypyruvate + Nicotinamide adenine dinucleotide reduced ⇌ R Glycerate + NAD+  (cytosol)
   Genes: PP_0762

2. glycerate kinase (GLYCK), EC 2.7.1.31
   ATP + R Glycerate → 3 Phospho D glycerate + ADP + H  (cytosol)
   Genes: PP_3178

3. tartronate semialdehyde reductase (TRSARr), EC 1.1.1.60
   2 Hydroxy 3 oxopropanoate + H + Nicotinamide adenine dinucleotide reduced ⇌ R Glycerate + NAD+  (cytosol)
   Genes: PP_4299

4. glycine oxidase (GLYO)
   Glycine + H2O + O2 → Glyoxylate + Hydrogen peroxide + Ammonium  (cytosol)
   Genes: PP_0612

5. glyoxalate carboligase (GLXCL), EC 4.1.1.47
   2 Glyoxylate + H → 2 Hydroxy 3 oxopropanoate + CO2  (cytosol)
   Genes: PP_4297

6. hydroxypyruvate isomerase (HPYRI), EC 5.3.1.22
   Hydroxypyruvate ⇌ 2 Hydroxy 3 oxopropanoate  (cytosol)
   Genes: PP_4298

7. glyoxylate oxidase (GLXO3)
   Glyoxylate + H2O + O2 → H + Hydrogen peroxide + Oxalate  (cytosol)

8. Glycolate dehydrogenase NAD (GLYCLTDx), EC 1.1.1.26, 1.1.1.29, 1.1.1.79
   Glyoxylate + H + Nicotinamide adenine dinucleotide reduced → Glycolate + NAD+  (cytosol)
   Genes: PP_0762

9. Glycolate oxidase (GLYCTO1), EC 1.1.3.15
   Glycolate + O2 → Glyoxylate + Hydrogen peroxide  (cytosol)
   Genes: PP_3745 and PP_3746 and PP_3747

10. Glycolate dehydrogenase NADP (GLYCLTDy), EC 1.1.1.26
   Glyoxylate + H + Nicotinamide adenine dinucleotide phosphate reduced → Glycolate + NADP+  (cytosol)
   Genes: PP_4300

11. Phosphoglycolate phosphatase (PGLYCP), EC 3.1.3.18
   2 Phosphoglycolate + H2O → Glycolate + Phosphate  (cytosol)
   Genes: PP_0416 or PP_1764